AGORA2 Streptococcus pneumoniae 7879 04: Pentose phosphate pathway
Organism: Streptococcus pneumoniae 7879 04
18 reactions and 17 genes.

1. 2-dehydro-3-deoxy-D-gluconate-6-phosphate, EC 4.1.2.14
   2-Dehydro-3-deoxy-D-gluconate 6-phosphate <=> Glyceraldehyde 3-phosphate + Pyruvate  (cytosol)
   Genes: 760870.3.312_1.peg

2. 2-Deoxy-D-ribose-5-phosphate acetaldehyde-lyase, EC 4.1.2.4
   2-deoxy-D-ribose 5-phosphate(2-) <=> Acetaldehyde + Glyceraldehyde 3-phosphate  (cytosol)
   Genes: CN42_RS09785

3. Transketolase, EC 2.2.1.1
   alpha-D-Ribose 5-phosphate + D-xylulose 5-phosphate(2-) <=> Glyceraldehyde 3-phosphate + Sedoheptulose 7-phosphate  (cytosol)
   Genes: 760870.3.1530_42.peg or 760870.3.1975_42.peg or 760870.3.2084_43.peg or 760870.3.2085_44.peg

4. Transketolase, EC 2.2.1.1
   D-Erythrose 4-phosphate + D-xylulose 5-phosphate(2-) <=> D-Fructose 6-phosphate + Glyceraldehyde 3-phosphate  (cytosol)
   Genes: 760870.3.1530_42.peg or 760870.3.1975_42.peg or 760870.3.2084_43.peg or 760870.3.2085_44.peg

5. ATPSedoheptulose 7-phosphate 1-phosphotransferase, EC 2.7.1.11
   ATP + Sedoheptulose 7-phosphate => ADP + H+ + Sedoheptulose 1,7-bisphosphate  (cytosol)
   Genes: CN42_RS09515

6. Sedoheptulose 1,7-bisphosphate D-glyceraldehyde-3-phosphate-lyase, EC 4.1.2.13
   Sedoheptulose 1,7-bisphosphate <=> Dihydroxyacetone phosphate + D-Erythrose 4-phosphate  (cytosol)
   Genes: CN42_RS06360

7. beta-D-Glucose-6-phosphateNADP+ 1-oxoreductase, EC 1.1.1.49
   beta-D-glucose 6-phosphate + NADP+ <=> 6-phospho-D-glucono-1,5-lactone + H+ + NADPH  (cytosol)
   Genes: 760870.3.954_46.peg

8. 6-Phosphogluconolactonase, EC 3.1.1.31
   6-phospho-D-glucono-1,5-lactone + H2O => 6-Phospho-D-gluconate + H+  (cytosol)
   Genes: 760870.3.1420_32.peg

9. Phosphogluconate Dehydrogenase, EC 1.1.1.351, 1.1.1.44
   6-Phospho-D-gluconate + NADP+ => CO2 + NADPH + D-ribulose 5-phosphate(2-)  (cytosol)
   Genes: 760870.3.366_18.peg

10. Ribulose 5-Phosphate 3-Epimerase, EC 5.1.3.1
   D-ribulose 5-phosphate(2-) <=> D-xylulose 5-phosphate(2-)  (cytosol)
   Genes: CN42_RS10685 or CN42_RS12600

11. Ribose-5-Phosphate Isomerase, EC 5.3.1.6
   alpha-D-Ribose 5-phosphate <=> D-ribulose 5-phosphate(2-)  (cytosol)

12. glucose 6-phosphate dehydrogenase
   D-Glucose 6-phosphate + NADP+ => 6-phospho-D-glucono-1,5-lactone + H+ + NADPH  (cytosol)
   Genes: 760870.3.954_46.peg

13. Phosphopentomutase, EC 5.4.2.-, 5.4.2.2, 5.4.2.7
   alpha-D-Ribose 1-phosphate <=> alpha-D-Ribose 5-phosphate  (cytosol)
   Genes: CN42_RS09850

14. Phosphoribosylpyrophosphate Synthetase, EC 2.7.6.1
   ATP + alpha-D-Ribose 5-phosphate <=> AMP + H+ + 5-Phospho-alpha-D-ribose 1-diphosphate  (cytosol)
   Genes: CN42_RS08570 or CN42_RS03835

15. L-ribulokinase (L-ribulose), EC 2.7.1.16
   ATP + L-Ribulose => ADP + H+ + L-Ribulose 5-phosphate  (cytosol)

16. Xylitol Dehydrogenase (D-Xyulose-Forming), EC 1.1.1.9
   NAD+ + xylitol <=> H+ + NADH + D-xylulose  (cytosol)
   Genes: CN42_RS07865

17. Xylulokinase, EC 2.7.1.17
   ATP + D-xylulose => ADP + H+ + D-xylulose 5-phosphate(2-)  (cytosol)

18. 2-Deoxy-D-Ribose 1-Phosphate 1, 5-Phosphomutase Ec:5.4.2.7
   2-Deoxy-D-ribose 1-phosphate <=> 2-deoxy-D-ribose 5-phosphate(2-)  (cytosol)
   Genes: CN42_RS09850

Genes: CN42_RS09785, 760870.3.312_1.peg, CN42_RS06360, 760870.3.954_46.peg, 760870.3.366_18.peg, CN42_RS09515, 760870.3.1420_32.peg, CN42_RS09850, CN42_RS08570, CN42_RS03835, CN42_RS10685, CN42_RS12600, 760870.3.1530_42.peg, 760870.3.1975_42.peg, 760870.3.2084_43.peg, 760870.3.2085_44.peg, CN42_RS07865